One subsystem of blankName (saracardoso/Metabolic_Models), a genome-scale metabolic model of Homo sapiens: 4034 reactions and 586 genes (part 17 of 22).

3034. Transport of MetPheArg, Extracellular
   H+ [extracellular] + Methionyl-Phenylalanyl-Arginine [extracellular] => H+ [cytosol] + Methionyl-Phenylalanyl-Arginine [cytosol]
   Genes: SLC15A1 or SLC15A2 Closed in the default model.

3035. Transport of MetTrpPhe, Extracellular
   H+ [extracellular] + Methionyl-Tryptophanyl-Phenylalanine [extracellular] => H+ [cytosol] + Methionyl-Tryptophanyl-Phenylalanine [cytosol]
   Genes: SLC15A1 or SLC15A2 Closed in the default model.

3036. Transport of PheAsnMet, Extracellular
   H+ [extracellular] + Phenylalanyl-Asparaginyl-Methionine [extracellular] => H+ [cytosol] + Phenylalanyl-Asparaginyl-Methionine [cytosol]
   Genes: SLC15A1 or SLC15A2 Closed in the default model.

3037. Transport of PheAsp, Extracellular
   H+ [extracellular] + Phenylalanyl-Aspartate [extracellular] => H+ [cytosol] + Phenylalanyl-Aspartate [cytosol]
   Genes: SLC15A1 or SLC15A2 Closed in the default model.

3038. Transport of PheGlnPhe, Extracellular
   H+ [extracellular] + Phenylalanyl-Glutaminyl-Phenylalanine [extracellular] => H+ [cytosol] + Phenylalanyl-Glutaminyl-Phenylalanine [cytosol]
   Genes: SLC15A1 or SLC15A2 Closed in the default model.

3039. Transport of PheLeu, Extracellular
   H+ [extracellular] + Phenylalanyl-Leucine [extracellular] => H+ [cytosol] + Phenylalanyl-Leucine [cytosol]
   Genes: SLC15A1 or SLC15A2 Closed in the default model.

3040. Transport of PheLeuAsp, Extracellular
   H+ [extracellular] + Phenylalanyl-Leucyl-Aspartate [extracellular] => H+ [cytosol] + Phenylalanyl-Leucyl-Aspartate [cytosol]
   Genes: SLC15A1 or SLC15A2 Closed in the default model.

3041. Transport of PheLeuHis, Extracellular
   H+ [extracellular] + Phenylalanyl-Leucyl-Histidine [extracellular] => H+ [cytosol] + Phenylalanyl-Leucyl-Histidine [cytosol]
   Genes: SLC15A1 or SLC15A2 Closed in the default model.

3042. Transport of PheLysAla, Extracellular
   H+ [extracellular] + Phenylalanyl-Lysyl-Alanine [extracellular] => H+ [cytosol] + Phenylalanyl-Lysyl-Alanine [cytosol]
   Genes: SLC15A1 or SLC15A2 Closed in the default model.

3043. Transport of PheLysPro, Extracellular
   H+ [extracellular] + Phenylalanyl-Lysyl-Proline [extracellular] => H+ [cytosol] + Phenylalanyl-Lysyl-Proline [cytosol]
   Genes: SLC15A1 or SLC15A2 Closed in the default model.

3044. Transport of PhePhe, Extracellular
   H+ [extracellular] + Phenylalanyl-Phenylalanine [extracellular] => H+ [cytosol] + Phenylalanyl-Phenylalanine [cytosol]
   Genes: SLC15A1 or SLC15A2 Closed in the default model.

3045. Transport of PhePheAsn, Extracellular
   H+ [extracellular] + Phenylalanyl-Phenylalaninyl-Asparagine [extracellular] => H+ [cytosol] + Phenylalanyl-Phenylalaninyl-Asparagine [cytosol]
   Genes: SLC15A1 or SLC15A2 Closed in the default model.

3046. Transport of PhePheThr, Extracellular
   H+ [extracellular] + Phenylalanyl-Phenylalaninyl-Threonine [extracellular] => H+ [cytosol] + Phenylalanyl-Phenylalaninyl-Threonine [cytosol]
   Genes: SLC15A1 or SLC15A2 Closed in the default model.

3047. Transport of PheProArg, Extracellular
   H+ [extracellular] + Phenylalanyl-Prolyl-Arginine [extracellular] => H+ [cytosol] + Phenylalanyl-Prolyl-Arginine [cytosol]
   Genes: SLC15A1 or SLC15A2 Closed in the default model.

3048. Transport of PheSerTrp, Extracellular
   H+ [extracellular] + Phenylalanyl-Seryl-Tryptophan [extracellular] => H+ [cytosol] + Phenylalanyl-Seryl-Tryptophan [cytosol]
   Genes: SLC15A1 or SLC15A2 Closed in the default model.

3049. Transport of PheThrLys, Extracellular
   H+ [extracellular] + Phenylalanyl-Threonyl-Lysine [extracellular] => H+ [cytosol] + Phenylalanyl-Threonyl-Lysine [cytosol]
   Genes: SLC15A1 or SLC15A2 Closed in the default model.

3050. Transport of PheTrpLeu, Extracellular
   H+ [extracellular] + Phenylalanyl-Tryptophanyl-Leucine [extracellular] => H+ [cytosol] + Phenylalanyl-Tryptophanyl-Leucine [cytosol]
   Genes: SLC15A1 or SLC15A2 Closed in the default model.

3051. Transport of Phetyr, Extracellular
   H+ [extracellular] + Phenylalanyl-Tyrosine [extracellular] => H+ [cytosol] + Phenylalanyl-Tyrosine [cytosol]
   Genes: SLC15A1 or SLC15A2 Closed in the default model.

3052. Transport of PhetyrGln, Extracellular
   H+ [extracellular] + Phenylalanyl-Tyrosinyl-Glutamine [extracellular] => H+ [cytosol] + Phenylalanyl-Tyrosinyl-Glutamine [cytosol]
   Genes: SLC15A1 or SLC15A2 Closed in the default model.

3053. Transport of PhetyrLys, Extracellular
   H+ [extracellular] + Phenylalanyl-Tyrosinyl-Lysine [extracellular] => H+ [cytosol] + Phenylalanyl-Tyrosinyl-Lysine [cytosol]
   Genes: SLC15A1 or SLC15A2 Closed in the default model.

3054. Transport of ProArgAsp, Extracellular
   H+ [extracellular] + Prolyl-Arginyl-Aspartate [extracellular] => H+ [cytosol] + Prolyl-Arginyl-Aspartate [cytosol]
   Genes: SLC15A1 or SLC15A2 Closed in the default model.

3055. Transport of ProArgCys, Extracellular
   H+ [extracellular] + Prolyl-Arginyl-Cysteine [extracellular] => H+ [cytosol] + Prolyl-Arginyl-Cysteine [cytosol]
   Genes: SLC15A1 or SLC15A2 Closed in the default model.

3056. Transport of ProAsnCys, Extracellular
   H+ [extracellular] + Prolyl-Asparaginyl-Cysteine [extracellular] => H+ [cytosol] + Prolyl-Asparaginyl-Cysteine [cytosol]
   Genes: SLC15A1 or SLC15A2 Closed in the default model.

3057. Transport of ProCys, Extracellular
   H+ [extracellular] + Prolyl-Cysteine [extracellular] => H+ [cytosol] + Prolyl-Cysteine [cytosol]
   Genes: SLC15A1 or SLC15A2 Closed in the default model.

3058. Transport of ProGlnPro, Extracellular
   H+ [extracellular] + Prolyl-Glutaminyl-Proline [extracellular] => H+ [cytosol] + Prolyl-Glutaminyl-Proline [cytosol]
   Genes: SLC15A1 or SLC15A2 Closed in the default model.

3059. Transport of ProGluLys, Extracellular
   H+ [extracellular] + Prolyl-Glutamatsyl-Lysine [extracellular] => H+ [cytosol] + Prolyl-Glutamatsyl-Lysine [cytosol]
   Genes: SLC15A1 or SLC15A2 Closed in the default model.

3060. Transport of ProHis, Extracellular
   H+ [extracellular] + Prolyl-Histidine [extracellular] => H+ [cytosol] + Prolyl-Histidine [cytosol]
   Genes: SLC15A1 or SLC15A2 Closed in the default model.

3061. Transport of ProHistyr, Extracellular
   H+ [extracellular] + Prolyl-Histidyl-Tyrosine [extracellular] => H+ [cytosol] + Prolyl-Histidyl-Tyrosine [cytosol]
   Genes: SLC15A1 or SLC15A2 Closed in the default model.

3062. Transport of ProLeuArg, Extracellular
   H+ [extracellular] + Prolyl-Leucyl-Arginine [extracellular] => H+ [cytosol] + Prolyl-Leucyl-Arginine [cytosol]
   Genes: SLC15A1 or SLC15A2 Closed in the default model.

3063. Transport of ProLysPro, Extracellular
   H+ [extracellular] + Prolyl-Lysyl-Proline [extracellular] => H+ [cytosol] + Prolyl-Lysyl-Proline [cytosol]
   Genes: SLC15A1 or SLC15A2 Closed in the default model.

3064. Transport of ProPhe, Extracellular
   H+ [extracellular] + Prolyl-Phenylalanine [extracellular] => H+ [cytosol] + Prolyl-Phenylalanine [cytosol]
   Genes: SLC15A1 or SLC15A2 Closed in the default model.

3065. Transport of ProProArg, Extracellular
   H+ [extracellular] + Prolyl-Prolyl-Arginine [extracellular] => H+ [cytosol] + Prolyl-Prolyl-Arginine [cytosol]
   Genes: SLC15A1 or SLC15A2 Closed in the default model.

3066. Transport of ProProPro, Extracellular
   H+ [extracellular] + Prolyl-Prolyl-Proline [extracellular] => H+ [cytosol] + Prolyl-Prolyl-Proline [cytosol]
   Genes: SLC15A1 or SLC15A2 Closed in the default model.

3067. Transport of ProTrpLys, Extracellular
   H+ [extracellular] + Prolyl-Tryptophanyl-Lysine [extracellular] => H+ [cytosol] + Prolyl-Tryptophanyl-Lysine [cytosol]
   Genes: SLC15A1 or SLC15A2 Closed in the default model.

3068. Transport of ProTrpThr, Extracellular
   H+ [extracellular] + Prolyl-Tryptophanyl-Threonine [extracellular] => H+ [cytosol] + Prolyl-Tryptophanyl-Threonine [cytosol]
   Genes: SLC15A1 or SLC15A2 Closed in the default model.

3069. Transport of ProValGln, Extracellular
   H+ [extracellular] + Prolyl-Valyl-Glutamine [extracellular] => H+ [cytosol] + Prolyl-Valyl-Glutamine [cytosol]
   Genes: SLC15A1 or SLC15A2 Closed in the default model.

3070. Transport of SerArgAla, Extracellular
   H+ [extracellular] + Seryl-Arginyl-Alanine [extracellular] => H+ [cytosol] + Seryl-Arginyl-Alanine [cytosol]
   Genes: SLC15A1 or SLC15A2 Closed in the default model.

3071. Transport of SerArgTrp, Extracellular
   H+ [extracellular] + Seryl-Arginyl-Tryptophan [extracellular] => H+ [cytosol] + Seryl-Arginyl-Tryptophan [cytosol]
   Genes: SLC15A1 or SLC15A2 Closed in the default model.

3072. Transport of SerCysArg, Extracellular
   H+ [extracellular] + Seryl-Cysteinyl-Arginine [extracellular] => H+ [cytosol] + Seryl-Cysteinyl-Arginine [cytosol]
   Genes: SLC15A1 or SLC15A2 Closed in the default model.

3073. Transport of SerGlyGlu, Extracellular
   H+ [extracellular] + Seryl-Glycyl-Glutamate [extracellular] => H+ [cytosol] + Seryl-Glycyl-Glutamate [cytosol]
   Genes: SLC15A1 or SLC15A2 Closed in the default model.

3074. Transport of SerLysHis, Extracellular
   H+ [extracellular] + Seryl-Lysyl-Histidine [extracellular] => H+ [cytosol] + Seryl-Lysyl-Histidine [cytosol]
   Genes: SLC15A1 or SLC15A2 Closed in the default model.

3075. Transport of SerPheLys, Extracellular
   H+ [extracellular] + Seryl-Phenylalanyl-Lysine [extracellular] => H+ [cytosol] + Seryl-Phenylalanyl-Lysine [cytosol]
   Genes: SLC15A1 or SLC15A2 Closed in the default model.

3076. Transport of SerTrpHis, Extracellular
   H+ [extracellular] + Seryl-Tryptophanyl-Histidine [extracellular] => H+ [cytosol] + Seryl-Tryptophanyl-Histidine [cytosol]
   Genes: SLC15A1 or SLC15A2 Closed in the default model.

3077. Transport of ThrArgtyr, Extracellular
   H+ [extracellular] + Threonyl-Arginyl-Tyrosine [extracellular] => H+ [cytosol] + Threonyl-Arginyl-Tyrosine [cytosol]
   Genes: SLC15A1 or SLC15A2 Closed in the default model.

3078. Transport of ThrAsntyr, Extracellular
   H+ [extracellular] + Threonyl-Asparaginyl-Tyrosine [extracellular] => H+ [cytosol] + Threonyl-Asparaginyl-Tyrosine [cytosol]
   Genes: SLC15A1 or SLC15A2 Closed in the default model.

3079. Transport of ThrGlnGlu, Extracellular
   H+ [extracellular] + Threonyl-Glutaminyl-Glutamate [extracellular] => H+ [cytosol] + Threonyl-Glutaminyl-Glutamate [cytosol]
   Genes: SLC15A1 or SLC15A2 Closed in the default model.

3080. Transport of ThrGlntyr, Extracellular
   H+ [extracellular] + Threonyl-Glutaminyl-Tyrosine [extracellular] => H+ [cytosol] + Threonyl-Glutaminyl-Tyrosine [cytosol]
   Genes: SLC15A1 or SLC15A2 Closed in the default model.

3081. Transport of ThrHisHis, Extracellular
   H+ [extracellular] + Threonyl-Histidinyl-Histidine [extracellular] => H+ [cytosol] + Threonyl-Histidinyl-Histidine [cytosol]
   Genes: SLC15A1 or SLC15A2 Closed in the default model.

3082. Transport of ThrIleArg, Extracellular
   H+ [extracellular] + Threonyl-Isoleucyl-Arginine [extracellular] => H+ [cytosol] + Threonyl-Isoleucyl-Arginine [cytosol]
   Genes: SLC15A1 or SLC15A2 Closed in the default model.

3083. Transport of ThrMetArg, Extracellular
   H+ [extracellular] + Threonyl-Methionyl-Arginine [extracellular] => H+ [cytosol] + Threonyl-Methionyl-Arginine [cytosol]
   Genes: SLC15A1 or SLC15A2 Closed in the default model.

3084. Transport of ThrPheArg, Extracellular
   H+ [extracellular] + Threonyl-Phenylalanyl-Arginine [extracellular] => H+ [cytosol] + Threonyl-Phenylalanyl-Arginine [cytosol]
   Genes: SLC15A1 or SLC15A2 Closed in the default model.

3085. Transport of ThrSerArg, Extracellular
   H+ [extracellular] + Threonyl-Seryl-Arginine [extracellular] => H+ [cytosol] + Threonyl-Seryl-Arginine [cytosol]
   Genes: SLC15A1 or SLC15A2 Closed in the default model.

3086. Transport of ThrThrArg, Extracellular
   H+ [extracellular] + Threonyl-Threonyl-Arginine [extracellular] => H+ [cytosol] + Threonyl-Threonyl-Arginine [cytosol]
   Genes: SLC15A1 or SLC15A2 Closed in the default model.

3087. Transport of ThrtyrMet, Extracellular
   H+ [extracellular] + Threonyl-Tyrosyl-Methionine [extracellular] => H+ [cytosol] + Threonyl-Tyrosyl-Methionine [cytosol]
   Genes: SLC15A1 or SLC15A2 Closed in the default model.

3088. Transport of TrpAlaPro, Extracellular
   H+ [extracellular] + Tryptophanyl-Alanyl-Proline [extracellular] => H+ [cytosol] + Tryptophanyl-Alanyl-Proline [cytosol]
   Genes: SLC15A1 or SLC15A2 Closed in the default model.

3089. Transport of TrpArgAla, Extracellular
   H+ [extracellular] + Tryptophanyl-Arginyl-Alanine [extracellular] => H+ [cytosol] + Tryptophanyl-Arginyl-Alanine [cytosol]
   Genes: SLC15A1 or SLC15A2 Closed in the default model.

3090. Transport of TrpAspAsp, Extracellular
   H+ [extracellular] + Tryptophanyl-Aspartyl-Aspartate [extracellular] => H+ [cytosol] + Tryptophanyl-Aspartyl-Aspartate [cytosol]
   Genes: SLC15A1 or SLC15A2 Closed in the default model.

3091. Transport of TrpGlnGln, Extracellular
   H+ [extracellular] + Tryptophanyl-Glutaminyl-Glutamine [extracellular] => H+ [cytosol] + Tryptophanyl-Glutaminyl-Glutamine [cytosol]
   Genes: SLC15A1 or SLC15A2 Closed in the default model.

3092. Transport of TrpGluGly, Extracellular
   H+ [extracellular] + Tryptophanyl-Glutamyl-Glycine [extracellular] => H+ [cytosol] + Tryptophanyl-Glutamyl-Glycine [cytosol]
   Genes: SLC15A1 or SLC15A2 Closed in the default model.

3093. Transport of TrpGluLeu, Extracellular
   H+ [extracellular] + Tryptophanyl-Glutamyl-Leucine [extracellular] => H+ [cytosol] + Tryptophanyl-Glutamyl-Leucine [cytosol]
   Genes: SLC15A1 or SLC15A2 Closed in the default model.

3094. Transport of TrpGluPro, Extracellular
   H+ [extracellular] + Tryptophanyl-Glutamyl-Proline [extracellular] => H+ [cytosol] + Tryptophanyl-Glutamyl-Proline [cytosol]
   Genes: SLC15A1 or SLC15A2 Closed in the default model.

3095. Transport of TrpGlutyr, Extracellular
   H+ [extracellular] + Tryptophanyl-Glutamyl-Tyrosine [extracellular] => H+ [cytosol] + Tryptophanyl-Glutamyl-Tyrosine [cytosol]
   Genes: SLC15A1 or SLC15A2 Closed in the default model.

3096. Transport of TrpGlyLeu, Extracellular
   H+ [extracellular] + Tryptophanyl-Glycyl-Leucine [extracellular] => H+ [cytosol] + Tryptophanyl-Glycyl-Leucine [cytosol]
   Genes: SLC15A1 or SLC15A2 Closed in the default model.

3097. Transport of TrpGlyPhe, Extracellular
   H+ [extracellular] + Tryptophanyl-Glycyl-Phenylalanine [extracellular] => H+ [cytosol] + Tryptophanyl-Glycyl-Phenylalanine [cytosol]
   Genes: SLC15A1 or SLC15A2 Closed in the default model.

3098. Transport of TrpGlyVal, Extracellular
   H+ [extracellular] + Tryptophanyl-Glycyl-Valine [extracellular] => H+ [cytosol] + Tryptophanyl-Glycyl-Valine [cytosol]
   Genes: SLC15A1 or SLC15A2 Closed in the default model.

3099. Transport of TrpHisMet, Extracellular
   H+ [extracellular] + Tryptophanyl-Histidyl-Methionine [extracellular] => H+ [cytosol] + Tryptophanyl-Histidyl-Methionine [cytosol]
   Genes: SLC15A1 or SLC15A2 Closed in the default model.

3100. Transport of TrpIleLys, Extracellular
   H+ [extracellular] + Tryptophanyl-Isoleucyl-Lysine [extracellular] => H+ [cytosol] + Tryptophanyl-Isoleucyl-Lysine [cytosol]
   Genes: SLC15A1 or SLC15A2 Closed in the default model.

3101. Transport of TrpIleTrp, Extracellular
   H+ [extracellular] + Tryptophanyl-Isoleucyl-Tryptophan [extracellular] => H+ [cytosol] + Tryptophanyl-Isoleucyl-Tryptophan [cytosol]
   Genes: SLC15A1 or SLC15A2 Closed in the default model.

3102. Transport of TrpLeuVal, Extracellular
   H+ [extracellular] + Tryptophanyl-Leucyl-Valine [extracellular] => H+ [cytosol] + Tryptophanyl-Leucyl-Valine [cytosol]
   Genes: SLC15A1 or SLC15A2 Closed in the default model.

3103. Transport of TrpLys, Extracellular
   H+ [extracellular] + Tryptophanyl-Lysine [extracellular] => H+ [cytosol] + Tryptophanyl-Lysine [cytosol]
   Genes: SLC15A1 or SLC15A2 Closed in the default model.

3104. Transport of TrpMetArg, Extracellular
   H+ [extracellular] + Tryptophanyl-Methionyl-Arginine [extracellular] => H+ [cytosol] + Tryptophanyl-Methionyl-Arginine [cytosol]
   Genes: SLC15A1 or SLC15A2 Closed in the default model.

3105. Transport of TrpMetVal, Extracellular
   H+ [extracellular] + Tryptophanyl-Methionyl-Valine [extracellular] => H+ [cytosol] + Tryptophanyl-Methionyl-Valine [cytosol]
   Genes: SLC15A1 or SLC15A2 Closed in the default model.

3106. Transport of TrpPhe, Extracellular
   H+ [extracellular] + Tryptophanyl-Phenylalanine [extracellular] => H+ [cytosol] + Tryptophanyl-Phenylalanine [cytosol]
   Genes: SLC15A1 or SLC15A2 Closed in the default model.

3107. Transport of TrpProGly, Extracellular
   H+ [extracellular] + Tryptophanyl-Prolyl-Glycine [extracellular] => H+ [cytosol] + Tryptophanyl-Prolyl-Glycine [cytosol]
   Genes: SLC15A1 or SLC15A2 Closed in the default model.

3108. Transport of TrpProLeu, Extracellular
   H+ [extracellular] + Tryptophanyl-Prolyl-Leucine [extracellular] => H+ [cytosol] + Tryptophanyl-Prolyl-Leucine [cytosol]
   Genes: SLC15A1 or SLC15A2 Closed in the default model.

3109. Transport of TrpProVal, Extracellular
   H+ [extracellular] + Tryptophanyl-Prolyl-Valine [extracellular] => H+ [cytosol] + Tryptophanyl-Prolyl-Valine [cytosol]
   Genes: SLC15A1 or SLC15A2 Closed in the default model.

3110. Transport of TrpSertyr, Extracellular
   H+ [extracellular] + Tryptophanyl-Seryl-Tyrosine [extracellular] => H+ [cytosol] + Tryptophanyl-Seryl-Tyrosine [cytosol]
   Genes: SLC15A1 or SLC15A2 Closed in the default model.

3111. Transport of TrpThrGlu, Extracellular
   H+ [extracellular] + Tryptophanyl-Threonyl-Glutamate [extracellular] => H+ [cytosol] + Tryptophanyl-Threonyl-Glutamate [cytosol]
   Genes: SLC15A1 or SLC15A2 Closed in the default model.

3112. Transport of TrpThrIle, Extracellular
   H+ [extracellular] + Tryptophanyl-Threonyl-Isoleucine [extracellular] => H+ [cytosol] + Tryptophanyl-Threonyl-Isoleucine [cytosol]
   Genes: SLC15A1 or SLC15A2 Closed in the default model.

3113. Transport of TrpThrtyr, Extracellular
   H+ [extracellular] + Tryptophanyl-Threonyl-Tyrosine [extracellular] => H+ [cytosol] + Tryptophanyl-Threonyl-Tyrosine [cytosol]
   Genes: SLC15A1 or SLC15A2 Closed in the default model.

3114. Transport of TrptyrGln, Extracellular
   H+ [extracellular] + Tryptophanyl-Tyrosyl-Glutamine [extracellular] => H+ [cytosol] + Tryptophanyl-Tyrosyl-Glutamine [cytosol]
   Genes: SLC15A1 or SLC15A2 Closed in the default model.

3115. Transport of Trptyrtyr, Extracellular
   H+ [extracellular] + Tryptophanyl-Tyrosyl-Tyrosine [extracellular] => H+ [cytosol] + Tryptophanyl-Tyrosyl-Tyrosine [cytosol]
   Genes: SLC15A1 or SLC15A2 Closed in the default model.

3116. Transport of TrpValAsp, Extracellular
   H+ [extracellular] + Tryptophanyl-Valyl-Aspartate [extracellular] => H+ [cytosol] + Tryptophanyl-Valyl-Aspartate [cytosol]
   Genes: SLC15A1 or SLC15A2 Closed in the default model.

3117. Transport of TyrAla, Extracellular
   H+ [extracellular] + Tyrosyl-Alanine [extracellular] => H+ [cytosol] + Tyrosyl-Alanine [cytosol]
   Genes: SLC15A1 or SLC15A2 Closed in the default model.

3118. Transport of TyrAlaPhe, Extracellular
   H+ [extracellular] + Tyrosyl-Alaninyl-Phenylalanine [extracellular] => H+ [cytosol] + Tyrosyl-Alaninyl-Phenylalanine [cytosol]
   Genes: SLC15A1 or SLC15A2 Closed in the default model.

3119. Transport of TyrArgGlu, Extracellular
   H+ [extracellular] + Tyrosyl-Arginyl-Glutamate [extracellular] => H+ [cytosol] + Tyrosyl-Arginyl-Glutamate [cytosol]
   Genes: SLC15A1 or SLC15A2 Closed in the default model.

3120. Transport of TyrArgSer, Extracellular
   H+ [extracellular] + Tyrosyl-Arginyl-Serine [extracellular] => H+ [cytosol] + Tyrosyl-Arginyl-Serine [cytosol]
   Genes: SLC15A1 or SLC15A2 Closed in the default model.

3121. Transport of TyrAspArg, Extracellular
   H+ [extracellular] + Tyrosyl-Aspartyl-Arginine [extracellular] => H+ [cytosol] + Tyrosyl-Aspartyl-Arginine [cytosol]
   Genes: SLC15A1 or SLC15A2 Closed in the default model.

3122. Transport of TyrCysGly, Extracellular
   H+ [extracellular] + Tyrosyl-Cysteinyl-Glycine [extracellular] => H+ [cytosol] + Tyrosyl-Cysteinyl-Glycine [cytosol]
   Genes: SLC15A1 or SLC15A2 Closed in the default model.

3123. Transport of TyrCysThr, Extracellular
   H+ [extracellular] + Tyrosyl-Cysteinyl-Threonine [extracellular] => H+ [cytosol] + Tyrosyl-Cysteinyl-Threonine [cytosol]
   Genes: SLC15A1 or SLC15A2 Closed in the default model.

3124. Transport of TyrGlu, Extracellular
   H+ [extracellular] + Tyrosyl-Glutamate [extracellular] => H+ [cytosol] + Tyrosyl-Glutamate [cytosol]
   Genes: SLC15A1 or SLC15A2 Closed in the default model.

3125. Transport of TyrLeuArg, Extracellular
   H+ [extracellular] + Tyrosyl-Leucyl-Arginine [extracellular] => H+ [cytosol] + Tyrosyl-Leucyl-Arginine [cytosol]
   Genes: SLC15A1 or SLC15A2 Closed in the default model.

3126. Transport of TyrPhetyr, Extracellular
   H+ [extracellular] + Tyrosyl-Phenylalanyl-Tyrosine [extracellular] => H+ [cytosol] + Tyrosyl-Phenylalanyl-Tyrosine [cytosol]
   Genes: SLC15A1 or SLC15A2 Closed in the default model.

3127. Transport of TyrThr, Extracellular
   H+ [extracellular] + Tyrosyl-Threonine [extracellular] => H+ [cytosol] + Tyrosyl-Threonine [cytosol]
   Genes: SLC15A1 or SLC15A2 Closed in the default model.

3128. Transport of TyrTrpPhe, Extracellular
   H+ [extracellular] + Tyrosyl-Tryptophanyl-Phenylalanine [extracellular] => H+ [cytosol] + Tyrosyl-Tryptophanyl-Phenylalanine [cytosol]
   Genes: SLC15A1 or SLC15A2 Closed in the default model.

3129. Transport of Tyrtyr, Extracellular
   H+ [extracellular] + Tyrosyl-Tyrosine [extracellular] => H+ [cytosol] + Tyrosyl-Tyrosine [cytosol]
   Genes: SLC15A1 or SLC15A2 Closed in the default model.

3130. Transport of TyrValMet, Extracellular
   H+ [extracellular] + Tyrosyl-Valyl-Methionine [extracellular] => H+ [cytosol] + Tyrosyl-Valyl-Methionine [cytosol]
   Genes: SLC15A1 or SLC15A2 Closed in the default model.

3131. Transport of ValArgGly, Extracellular
   H+ [extracellular] + Valyl-Arginyl-Glycine [extracellular] => H+ [cytosol] + Valyl-Arginyl-Glycine [cytosol]
   Genes: SLC15A1 or SLC15A2 Closed in the default model.

3132. Transport of ValHisAsn, Extracellular
   H+ [extracellular] + Valyl-Histidyl-Asparagine [extracellular] => H+ [cytosol] + Valyl-Histidyl-Asparagine [cytosol]
   Genes: SLC15A1 or SLC15A2 Closed in the default model.

3133. Transport of ValLeuPhe, Extracellular
   H+ [extracellular] + Valyl-Leucyl-Phenylalanine [extracellular] => H+ [cytosol] + Valyl-Leucyl-Phenylalanine [cytosol]
   Genes: SLC15A1 or SLC15A2 Closed in the default model.

3134. Transport of ValLystyr, Extracellular
   H+ [extracellular] + Valyl-Lysyl-Tyrosine [extracellular] => H+ [cytosol] + Valyl-Lysyl-Tyrosine [cytosol]
   Genes: SLC15A1 or SLC15A2 Closed in the default model.

3135. Transport of ValPheArg, Extracellular
   H+ [extracellular] + Valyl-Phenylalanyl-Arginine [extracellular] => H+ [cytosol] + Valyl-Phenylalanyl-Arginine [cytosol]
   Genes: SLC15A1 or SLC15A2 Closed in the default model.

3136. Transport of ValProTrp, Extracellular
   H+ [extracellular] + Valyl-Prolyl-Tryptophan [extracellular] => H+ [cytosol] + Valyl-Prolyl-Tryptophan [cytosol]
   Genes: SLC15A1 or SLC15A2 Closed in the default model.

3137. Transport of ValSerArg, Extracellular
   H+ [extracellular] + Valyl-Seryl-Arginine [extracellular] => H+ [cytosol] + Valyl-Seryl-Arginine [cytosol]
   Genes: SLC15A1 or SLC15A2 Closed in the default model.

3138. Transport of ValTrpPhe, Extracellular
   H+ [extracellular] + Valyl-Tryptophanyl-Phenylalanine [extracellular] => H+ [cytosol] + Valyl-Tryptophanyl-Phenylalanine [cytosol]
   Genes: SLC15A1 or SLC15A2 Closed in the default model.

3139. Transport of ValTrpVal, Extracellular
   H+ [extracellular] + Valyl-Tryptophanyl-Valine [extracellular] => H+ [cytosol] + Valyl-Tryptophanyl-Valine [cytosol]
   Genes: SLC15A1 or SLC15A2 Closed in the default model.

3140. Transport of ValVal, Extracellular
   H+ [extracellular] + Valyl-Valine [extracellular] => H+ [cytosol] + Valyl-Valine [cytosol]
   Genes: SLC15A1 or SLC15A2 Closed in the default model.

3141. Transport of TrpGlyAsp, Extracellular
   H+ [extracellular] + Tryptophanyl-Glycyl-Aspartate [extracellular] => H+ [cytosol] + Tryptophanyl-Glycyl-Aspartate [cytosol]
   Genes: SLC15A1 or SLC15A2 Closed in the default model.

3142. Transport of 1-Gamma-Linolenoyl-Cholesterol, Cholesterol-Ester (18:3, Delta 6, 9, 12)
   1-Gamma-Linolenoyl-Cholesterol, Cholesterol-Ester (18:3, Delta 6, 9, 12) [extracellular] => 1-Gamma-Linolenoyl-Cholesterol, Cholesterol-Ester (18:3, Delta 6, 9, 12) [cytosol] Closed in the default model.

3143. Intracellular Transport of 1-Gamma-Linolenoyl-Cholesterol, Cholesterol-Ester (18:3, Delta 6, 9, 12)
   1-Gamma-Linolenoyl-Cholesterol, Cholesterol-Ester (18:3, Delta 6, 9, 12) [cytosol] => 1-Gamma-Linolenoyl-Cholesterol, Cholesterol-Ester (18:3, Delta 6, 9, 12) [lysosome] Closed in the default model.

3144. Transport of 1-Gamma-Linolenoyl-Cholesterol, Cholesterol-Ester (18:2, Delta 9, 12)
   1-Linoleoyl-Cholesterol, Cholesterol-Ester (18:2, Delta 9, 12) [extracellular] => 1-Linoleoyl-Cholesterol, Cholesterol-Ester (18:2, Delta 9, 12) [cytosol] Closed in the default model.

3145. Intracellular Transport of 1-Linoleoyl-Cholesterol, Cholesterol-Ester (18:2, Delta 9, 12)
   1-Linoleoyl-Cholesterol, Cholesterol-Ester (18:2, Delta 9, 12) [cytosol] => 1-Linoleoyl-Cholesterol, Cholesterol-Ester (18:2, Delta 9, 12) [lysosome] Closed in the default model.

3146. Transport of 1-Vaccenoyl-Cholesterol, Cholesterol-Ester (18:1, Delta 11)
   1-Vaccenoyl-Cholesterol, Cholesterol-Ester (18:1, Delta 11) [extracellular] => 1-Vaccenoyl-Cholesterol, Cholesterol-Ester (18:1, Delta 11) [cytosol] Closed in the default model.

3147. Intracellular Transport of 1-Vaccenoyl-Cholesterol, Cholesterol-Ester (18:1, Delta 11)
   1-Vaccenoyl-Cholesterol, Cholesterol-Ester (18:1, Delta 11) [cytosol] => 1-Vaccenoyl-Cholesterol, Cholesterol-Ester (18:1, Delta 11) [lysosome] Closed in the default model.

3148. Transport of 1-Timnodnoyl-Cholesterol, Cholesterol-Ester (20:5, Delta 5, 8, 11, 14, 17)
   1-Timnodnoyl-Cholesterol, Cholesterol-Ester (20:5, Delta 5,8,11,14,17) [extracellular] => 1-Timnodnoyl-Cholesterol, Cholesterol-Ester (20:5, Delta 5,8,11,14,17) [cytosol] Closed in the default model.

3149. Intracellular Transport of 1-Timnodnoyl-Cholesterol, Cholesterol-Ester (20:5, Delta 5, 8, 11, 14, 17)
   1-Timnodnoyl-Cholesterol, Cholesterol-Ester (20:5, Delta 5,8,11,14,17) [cytosol] => 1-Timnodnoyl-Cholesterol, Cholesterol-Ester (20:5, Delta 5,8,11,14,17) [lysosome] Closed in the default model.

3150. Transport of Cholesteryl Arachidonate, Cholesterol-Ester (20:4, Delta 5, 8, 11, 14)
   Cholesteryl Arachidonate, Cholesterol-Ester (20:4, Delta 5,8,11,14) [extracellular] => Cholesteryl Arachidonate, Cholesterol-Ester (20:4, Delta 5,8,11,14) [cytosol] Closed in the default model.

3151. Intracellular Transport of Cholesteryl Arachidonate, Cholesterol-Ester (20:4, Delta 5, 8, 11, 14)
   Cholesteryl Arachidonate, Cholesterol-Ester (20:4, Delta 5,8,11,14) [cytosol] => Cholesteryl Arachidonate, Cholesterol-Ester (20:4, Delta 5,8,11,14) [lysosome] Closed in the default model.

3152. Transport of Cholesteryl Docosahexanoate, Cholesterol-Ester (22:6, Delta 4, 7, 10, 13, 16, 19)
   Cholesteryl Docosahexanoate, Cholesterol-Ester (22:6, Delta 4,7,10,13,16,19) [extracellular] => Cholesteryl Docosahexanoate, Cholesterol-Ester (22:6, Delta 4,7,10,13,16,19) [cytosol] Closed in the default model.

3153. Intracellular Transport of Cholesteryl Docosahexanoate, Cholesterol-Ester (22:6, Delta 4, 7, 10, 13, 16, 19)
   Cholesteryl Docosahexanoate, Cholesterol-Ester (22:6, Delta 4,7,10,13,16,19) [cytosol] => Cholesteryl Docosahexanoate, Cholesterol-Ester (22:6, Delta 4,7,10,13,16,19) [lysosome] Closed in the default model.

3154. Transport of 3-Hydroxy Butyryl Carnitine
   3-Hydroxy Butyryl Carnitine [extracellular] => 3-Hydroxy Butyryl Carnitine [cytosol] Closed in the default model.

3155. Transport of 3-Hydroxydodecanoylcarnitine
   3-Hydroxydodecanoylcarnitine [extracellular] <=> 3-Hydroxydodecanoylcarnitine [cytosol]

3156. Transport of 3-Hydroxydecanoylcarnitine
   3-Hydroxydecanoylcarnitine [extracellular] <=> 3-Hydroxydecanoylcarnitine [cytosol]

3157. Transport of 3-Hydroxyhexadecenoylcarnitine
   3-Hydroxyhexadecenoylcarnitine [extracellular] <=> 3-Hydroxyhexadecenoylcarnitine [cytosol]

3158. Transport of 3-Hydroxyhexadecanoylcarnitine
   3-Hydroxyhexadecanoylcarnitine [extracellular] <=> 3-Hydroxyhexadecanoylcarnitine [cytosol]

3159. Transport of 3-Hydroxy-Isovaleryl Carnitine
   3-Hydroxy-Isovaleryl Carnitine [extracellular] <=> 3-Hydroxy-Isovaleryl Carnitine [cytosol]

3160. Transport of 3-Hydroxyoctadecadienoylcarnitine
   3-Hydroxyoctadecadienoylcarnitine [extracellular] <=> 3-Hydroxyoctadecadienoylcarnitine [cytosol]

3161. Transport of 3-Hydroxyoctadecanoyl Carnitine
   3-Hydroxyoctadecanoyl Carnitine [extracellular] <=> 3-Hydroxyoctadecanoyl Carnitine [cytosol]

3162. Transport of 3-Hydroxy-Octadecenoyl Carnitine
   3-Hydroxy-Octadecenoyl Carnitine [extracellular] => 3-Hydroxy-Octadecenoyl Carnitine [cytosol] Closed in the default model.

3163. Transport of 3-Hydroxy-Tetradecanoyl Carnitine
   3-Hydroxy-Tetradecanoyl Carnitine [extracellular] <=> 3-Hydroxy-Tetradecanoyl Carnitine [cytosol]

3164. Transport of 3-Hydroxy Tetradecenoyl-7-Carnitine
   3-Hydroxy Tetradecenoyl-7-Carnitine [extracellular] <=> 3-Hydroxy Tetradecenoyl-7-Carnitine [cytosol]

3165. Transport of 3-Hydroxy Trans7, 10-Hexadecadienoyl Carnitine
   3-Hydroxy Trans7,10-Hexadecadienoyl Carnitine [extracellular] <=> 3-Hydroxy Trans7,10-Hexadecadienoyl Carnitine [cytosol]

3166. Transport of 3-Hydroxy Trans5, 8Tetradecadienoyl Carnitine
   3-Hydroxy Trans5,8Tetradecadienoyl Carnitine [extracellular] <=> 3-Hydroxy Trans5,8Tetradecadienoyl Carnitine [cytosol]

3167. Transport of Decenoyl Carnitine
   Decenoyl Carnitine [extracellular] => Decenoyl Carnitine [cytosol] Closed in the default model.

3168. Transport of Decanoyl Carnitine
   Decanoyl Carnitine [extracellular] <=> Decanoyl Carnitine [cytosol]

3169. Transport of Sebacoyl Carnitine
   Sebacoyl Carnitine [extracellular] => Sebacoyl Carnitine [cytosol] Closed in the default model.

3170. Transport of Dodecanedioyl Carnitine
   Dodecanedioyl Carnitine [extracellular] <=> Dodecanedioyl Carnitine [cytosol]

3171. Transport of Hexadecanedioic Acid Mono-L-Carnitine Ester
   Hexadecanedioic Acid Mono-L-Carnitine Ester [extracellular] <=> Hexadecanedioic Acid Mono-L-Carnitine Ester [cytosol]

3172. Transport of Malonyl Carnitine
   Malonyl Carnitine [extracellular] => Malonyl Carnitine [cytosol] Closed in the default model.

3173. Transport of Succinyl Carnitine
   Succinyl Carnitine [extracellular] => Succinyl Carnitine [cytosol] Closed in the default model.

3174. Transport of Tiglyl Carnitine
   Tiglyl Carnitine [extracellular] <=> Tiglyl Carnitine [cytosol]

3175. Transport of Glutaryl Carnitine
   Glutaryl Carnitine [extracellular] <=> Glutaryl Carnitine [cytosol]

3176. Transport of Adipoyl Carnitine
   Adipoyl Carnitine [extracellular] <=> Adipoyl Carnitine [cytosol]

3177. Transport of Octenoyl Carnitine
   Octenoyl Carnitine [extracellular] => Octenoyl Carnitine [cytosol] Closed in the default model.

3178. Transport of Octanoyl Carnitine
   L-octanoylcarnitine [extracellular] <=> L-octanoylcarnitine [cytosol]

3179. Transport of Suberyl Carnitine
   Suberyl Carnitine [extracellular] <=> Suberyl Carnitine [cytosol]

3180. Transport of Lauroyl Carnitine
   Lauroyl Carnitine [extracellular] => Lauroyl Carnitine [cytosol] Closed in the default model.

3181. Transport of Dodecenoyl Carnitine
   Dodecenoyl Carnitine [extracellular] => Dodecenoyl Carnitine [cytosol] Closed in the default model.

3182. Transport of Decadienoyl Carnitine
   Decadienoyl Carnitine [extracellular] => Decadienoyl Carnitine [cytosol] Closed in the default model.

3183. Transport of Isovaleryl Carnitine
   Isovaleryl Carnitine [extracellular] <=> Isovaleryl Carnitine [cytosol]

3184. Transport of Tetradecadienoyl Carnitine
   Tetradecadienoyl Carnitine [extracellular] => Tetradecadienoyl Carnitine [cytosol] Closed in the default model.

3185. Transport of Tetradecenoyl Carnitine
   Tetradecenoyl Carnitine [extracellular] => Tetradecenoyl Carnitine [cytosol] Closed in the default model.

3186. Intracellular Transport for Benzoyl-Glycine
   hippurate [mitochondria] <=> hippurate [cytosol]

3187. Transport of Hippurate (Benzoylglycine), Extracellular
   hippurate [cytosol] <=> hippurate [extracellular]

3188. Transport of Phenylacetylglycine, Mitochondrial
   phenylacetylglycine [mitochondria] => phenylacetylglycine [cytosol]
   MetaNetX MNXR157011 Closed in the default model.

3189. Transport of phenylacetylglycine
   phenylacetylglycine [cytosol] => phenylacetylglycine [extracellular]
   Evidence: PMID 19072164
   MetaNetX MNXR157011 Closed in the default model.

3190. Transport of Hexanoate (N-C6:0), Mitochondrial
   Hexanoate (N-C6:0) [mitochondria] => Hexanoate (N-C6:0) [cytosol] Closed in the default model.

3191. Transport of Hexanoate (N-C6:0), Extracellular
   Hexanoate (N-C6:0) [cytosol] => Hexanoate (N-C6:0) [extracellular] Closed in the default model.

3192. Transport of Hexanoate (N-C6:0), Peroxisome
   Hexanoate (N-C6:0) [peroxisome] => Hexanoate (N-C6:0) [cytosol] Closed in the default model.

3193. Intracellular Transport of Pacald
   phenylacetaldehyde [cytosol] => phenylacetaldehyde [mitochondria]
   MetaNetX MNXR102312 Closed in the default model.

3194. Transport of Homocystine
   L-Homocystine [cytosol] <=> L-Homocystine [extracellular]

3195. 3-Methoxytyramine Secretion via Secretory Vesicle (ATP Driven)
   3 3-methoxytyramine [cytosol] + 2 ATP [cytosol] + 2 H2O [cytosol] => 2 ADP [cytosol] + 2 H+ [cytosol] + 2 Pi [cytosol] + 3 3-methoxytyramine [extracellular]
   Evidence: PMID 21749716
   MetaNetX MNXR94930

3196. Homocysteine Transport, Extracellular
   homocysteine [extracellular] <=> homocysteine [cytosol]
   Evidence: PMID 21749716
   MetaNetX MNXR100580

3197. Proton Diffusion
   H+ [extracellular] => H+ [cytosol]
   Evidence: PMID 21749716
   Rhea 34982, 34979; MetaNetX MNXR100765 Closed in the default model.

3198. Thiamine Monophosphate Transport (Passive - Red Blood Cell)
   thiamin-P [extracellular] => thiamin-P [cytosol]
   Evidence: PMID 21749716
   MetaNetX MNXR104822 Closed in the default model.

3199. Core4 (Mucin O-Glycan) Export
   core 4 [Golgi apparatus] => core 4 [extracellular]
   Evidence: PMID 25901891 Closed in the default model.

3200. Core5 (Mucin O-Glycan) Export
   core 5 [Golgi apparatus] => core 5 [extracellular]
   Evidence: PMID 25901891 Closed in the default model.

3201. Core7 (Mucin O-Glycan) Export
   core 7 [Golgi apparatus] => core 7 [extracellular]
   Evidence: PMID 25901891 Closed in the default model.

3202. Core8 (Mucin O-Glycan) Export
   core 8 [Golgi apparatus] => core 8 [extracellular]
   Evidence: PMID 25901891 Closed in the default model.

3203. Dst_Antigen (Mucin O-Glycan) Export
   disialyl-T antigen [Golgi apparatus] => disialyl-T antigen [extracellular]
   Evidence: PMID 25901891

3204. De-Fuc Form of Pa6 (W/O Peptide Linkage) Transport, Lysosome to Extracellular
   de-Fuc form of PA6 (wo peptide linkage) [extracellular] => de-Fuc form of PA6 (wo peptide linkage) [cytosol]
   Evidence: PMID 25901891 Closed in the default model.

3205. Stn_Antigen (Mucin O-Glycan) Export
   sialyl-Tn antigen [Golgi apparatus] => sialyl-Tn antigen [extracellular]
   Evidence: PMID 25901891

3206. Transport of F1Alpha, Lysosomal, EC 6.2.1.2
   F1alpha [extracellular] <=> F1alpha [lysosome]

3207. Transport of F1Alpha, Golgi Apparatus
   F1alpha [extracellular] => F1alpha [Golgi apparatus] Closed in the default model.

3208. MAR08259
   F1alpha [Golgi apparatus] => F1alpha [lysosome]
   MetaNetX MNXR99085 Closed in the default model.

3209. Transport of gncore  1, Golgi Apparatus
   glcnac-alpha-1,4-core 1 [Golgi apparatus] => glcnac-alpha-1,4-core 1 [cytosol] Closed in the default model.

3210. Extracellular Transport of gncore  1
   glcnac-alpha-1,4-core 1 [cytosol] => glcnac-alpha-1,4-core 1 [extracellular] Closed in the default model.

3211. Transport of 3-(4-Hydroxyphenyl)Lactate, Mitochondrial
   4-hydroxyphenyllactate [cytosol] + H+ [cytosol] => H+ [mitochondria] + 4-hydroxyphenyllactate [mitochondria] Closed in the default model.

3212. Transport of 3-Hydroxy-Isobutyrate, Mitochondrial
   3-hydroxyisobutyrate [mitochondria] => 3-hydroxyisobutyrate [cytosol]

3213. Transport of 3-Hydroxy-2-Methylpropanoate, Diffusion, EC 3.1.1.4
   3-hydroxyisobutyrate [cytosol] <=> 3-hydroxyisobutyrate [extracellular]

3214. Transport of 3-Hydroxypropionate, Mitochondrial
   hydracrylate [cytosol] <=> hydracrylate [mitochondria]

3215. Transport of N-Acetyl-L-Glutamate, Mitochondrial, EC 6.2.1.2
   N-acetyl-L-glutamate [cytosol] => N-acetyl-L-glutamate [mitochondria] Closed in the default model.

3216. Transport of L-Homoserine, Mitochondrial
   homoserine [mitochondria] => homoserine [cytosol] Closed in the default model.

3217. Transport of Phosphatidyl Glycerol Phosphate, Mitochondrial, EC 6.2.1.2
   PGP-CL pool [mitochondria] <=> PGP-CL pool [cytosol]

3218. Transport of O-Methylhippurate, Extracellular
   O-methylhippurate [cytosol] => O-methylhippurate [extracellular]
   Evidence: PMID 4436409 Closed in the default model.

Subsystem: Transport reactions